Organism: Rattus norvegicus
Category: Metabolite Pathway / Metabolic

Summary:
A triglyceride (TG, triacylglycerol, TAG, or triacylglyceride) is an ester derived from glycerol and three fatty acids. Triglycerides are the main constituents of body fat in humans and other animals, as well as vegetable fat. They are also present in the blood to enable the bidirectional transference of adipose fat and blood glucose from the liver, and are a major component of human skin oils (Wikipedia). De novo biosynthesis of triglycerides is also known as the phosphatidic acid pathway, and it is mainly associated with the liver and adipose tissue. All membrane-localized enzymes are coloured dark green in the image. First, dihydroxyacetone phosphate (or glycerone phosphate) from glycolysis is used by the cytosolic enzyme glycerol-3-phosphate dehydrogenase [NAD(+)] to synthesize sn-glycerol 3-phosphate. Second, the mitochondrial outer membrane enzyme glycerol-3-phosphate acyltransferase esterifies an acyl-group to the sn-1 position of sn-glycerol 3-phosphate to form 1-acyl-sn-glycerol 3-phosphate (lysophosphatidic acid or LPA). The next three steps are localized to the endoplasmic reticulum membrane. The enzyme 1-acyl-sn-glycerol-3-phosphate acyltransferase converts LPA into phosphatidic acid (1,2-diacyl-sn-glycerol 3-phosphate) by esterifying an acyl-group to the sn-2 position of the glycerol backbone. Next, magnesium-dependent phosphatidate phosphatase catalyzes the conversion of phosphatidic acid into diacylglycerol. Last, the enzyme diacylglycerol O-acyltransferase synthesizes triacylglycerol from diacylglycerol and a fatty acyl-CoA.

Reactions:
1. NADH + Dihydroxyacetone phosphate + Hydrogen Ion => NAD + Glycerol 3-phosphate; catalysed by Glycerol-3-phosphate dehydrogenase [NAD(+)], cytoplasmic (Gpd1l)
2. Linoleoyl-CoA + Glycerol 3-phosphate => Coenzyme A + LPA(18:2(9Z,12Z)/0:0); catalysed by Glycerol-3-phosphate acyltransferase 2, mitochondrial (Gpat2)
3. Transport: LPA(18:2(9Z,12Z)/0:0) [Mitochondrial Outer Membrane] => LPA(18:2(9Z,12Z)/0:0) [Endoplasmic Reticulum Membrane]
4. LPA(18:2(9Z,12Z)/0:0) + gamma-Linolenoyl-CoA => Coenzyme A + PA(18:2(9Z,12Z)/18:3(6Z,9Z,12Z)); catalysed by 1-acylglycerol-3-phosphate O-acyltransferase 1
5. PA(18:2(9Z,12Z)/18:3(6Z,9Z,12Z)) + Water => DG(18:2(9Z,12Z)/18:3(6Z,9Z,12Z)/0:0) + Phosphate; catalysed by Lipin 2
6. DG(18:2(9Z,12Z)/18:3(6Z,9Z,12Z)/0:0) + Gondoyl-CoA => Coenzyme A + TG(18:2(9Z,12Z)/18:3(6Z,9Z,12Z)/20:1(11Z)); catalysed by Diacylglycerol O-acyltransferase (Dgat1)

Linked pathways:
Glycolysis via Dihydroxyacetone phosphate

Proteins:
Glycerol-3-phosphate dehydrogenase [NAD(+)] (Gpd1l, D3ZAP9); Glycerol-3-phosphate acyltransferase 2, mitochondrial (Gpat2, D3ZI76); 1-acylglycerol-3-phosphate O-acyltransferase 1; Lipin 2; Diacylglycerol O-acyltransferase 1 (Dgat1, Q9ERM3)

Metabolites:
Coenzyme A; DG(18:2(9Z,12Z)/18:3(6Z,9Z,12Z)/0:0); Dihydroxyacetone phosphate; Glycerol 3-phosphate; Gondoyl-CoA; Hydrogen Ion; LPA(18:2(9Z,12Z)/0:0); Linoleoyl-CoA; NAD; NADH; PA(18:2(9Z,12Z)/18:3(6Z,9Z,12Z)); Phosphate; TG(18:2(9Z,12Z)/18:3(6Z,9Z,12Z)/20:1(11Z)); Water; gamma-Linolenoyl-CoA

References:
PMID 15057822, PMID 22673903

Pathway: De Novo Triacylglycerol Biosynthesis TG(18:2(9Z,12Z)/18:3(6Z,9Z,12Z)/20:1(11Z)) (SMP0090676, PW091696)